N-glycan degradation in Salmonella enterica subsp enterica serovar Agona str 70 E 05
Subsystem of AGORA2 Salmonella enterica subsp enterica serovar Agona str 70 E 05, a genome-scale metabolic model of Salmonella enterica subsp enterica serovar Agona str 70 E 05, version 2.01. It holds 8 reactions and 9 genes.

reaction | equation | compartment | EC | gene rule | PMID
AFFH: alpha-L-fucoside fucohydrolase | alpha-L-Fucoside + H2O <-> L-fucose + alcohol | cytosol | - | WP_000024783.1 | -
ANANBGANANT: CMP-N-acetylneuraminate:alpha-N-acetylneuraminyl-2,3-beta-D-galactoside alpha-2,8-N-acetylneuraminyltransferase | CMP-N-acetyl-beta-neuraminate(2-) + alpha-N-acetylneuraminosyl-(2->3)-beta-D-galactosyl-(1->4)-beta-D-glucosylceramide(1-) <-> CMP + GD3 + H+ | cytosol | - | SA70_RS16020 or WP_000348074.1 | -
ANANGAANT: CMP-N-acetylneuraminate:alpha-N-acetylneuraminyl-2,3-beta-D-galactoside alpha-2,8-N-acetylneuraminyltransferase | alpha-N-Acetylneuraminyl-2,3-beta-D-galactosyl-R + CMP-N-acetyl-beta-neuraminate(2-) <-> alpha-N-Acetylneuraminyl-2,8-alpha-N-acetylneuraminyl-2,3-beta-D- galactosyl-R + CMP + H+ | cytosol | - | SA70_RS16020 or WP_000348074.1 | -
ANH: Acylneuraminyl hydrolase | N-acetylneuraminate + GT1b <-> GQ1 + H2O | cytosol | - | WP_000871527.1 or SA70_RS06455 | -
ANMNLH: Acylneuraminyl hydrolase | N-acetylneuraminate + D-galactosyl-N-acylsphingosine + H+ <-> N-Acetylneuraminyl-Galactosylceramide + H2O | cytosol | - | SA70_RS06455 or WP_000871527.1 | -
BGALPPH: beta-L-galactose-1-phosphate phosphohydrolase | D-galactopyranose 1-phosphate + H2O <-> L-Galactose + phosphate | cytosol | - | WP_000830109.1 | -
DCLMPDOH: Dolichyl-beta-D-mannosyl-phosphate dolichylphosphohydrolase | Dolichyl phosphate D-mannose, human liver homolog + 10 H2O <-> dolichyl phosphate(2-) + 10 H+ + 10 D-Mannose | cytosol | - | WP_000595626.1 | -
GALGGT: UDP-alpha-D-galactose:D-galactosyl-(1->4)-beta-D-glucosyl-R 3-beta-galactosyltransferase | D-Galactosyl-1,4-beta-D-glucosyl-R + UDP-D-galactose(2-) <-> D-Galactosyl-1,3-beta-D-galactosyl-1,4-beta-D-glucosyl-R + H+ + UDP | cytosol | - | WP_000741214.1 or SA70_RS21470 | -